One subsystem of Path2Models BMID000000142624, a genome-scale metabolic model of Corynebacterium callunae DSM 20147: 8 reactions and 6 genes.
The model assigns no subsystems; reactions are grouped by the KEGG pathway of their KEGG reaction, so a group may be only a fragment of its pathway. Arrows are two-way because the pipeline did not curate directions.

1. O3-acetyl-L-serine:hydrogen-sulfide 2-amino-2-carboxyethyltransferase, EC 2.5.1.47, 2.5.1.49, 2.5.1.65, 4.2.99.8
   acetate + L-cysteine zwitterion ⇌ O-acetyl-L-serine zwitterion + hydrogen sulfide  (intracellular)
   Genes: H924_00280 or H924_10735

2. acetyl-CoA:L-serine O-acetyltransferase, EC 2.3.1.30
   CoA + O-acetyl-L-serine zwitterion ⇌ acetyl-CoA(4-) + L-serine  (intracellular)
   Genes: H924_10740

3. adenosine 3',5'-bisphosphate,sulfite:oxidized-thioredoxin oxidoreductase (3'-phosphoadenosine-5'-phosphosulfate -forming), EC 1.8.4.8
   H(+) + thioredoxin disulfide + adenosine 3',5'-bisphosphate + HSO(3)(-) ⇌ thioredoxin + 3'-phosphoadenosine-5'-phosphosulfate  (intracellular)
   Genes: H924_11825

4. 3'-Phospho-5'-adenylyl sulfate 3'-phosphohydrolase, EC 3.1.3.7
   H2O + 3'-phosphoadenosine-5'-phosphosulfate ⇌ adenosine 5'-phosphosulfate + phosphate  (intracellular)
   Genes: H924_04055

5. ATP:sulfate adenylyltransferase, EC 2.7.7.4
   H(+) + ATP + sulfate ⇌ diphosphate(3-) + adenosine 5'-phosphosulfate  (intracellular)
   Genes: H924_11820

6. ATP:adenylylsulfate 3'-phosphotransferase, EC 2.7.1.25
   H(+) + 3'-phosphoadenosine-5'-phosphosulfate + ADP ⇌ adenosine 5'-phosphosulfate + ATP  (intracellular)
   Genes: H924_04055

7. ADP:sulfate adenylyltransferase, EC 2.7.7.5
   H(+) + sulfate + ADP ⇌ adenosine 5'-phosphosulfate + phosphate  (intracellular)
   Genes: H924_11820

8. Adenylylsulfate sulfohydrolase, EC 3.6.2.1
   H2O + adenosine 5'-phosphosulfate ⇌ 2 H(+) + AMP + sulfate  (intracellular)
   Genes: H924_11820

Subsystem: Sulfur metabolism